AGORA2 Escherichia coli DEC8B, a genome-scale metabolic model of Escherichia coli DEC8B: subsystems with one or two reactions

Toluene degradation
- (Hydroxymethylphenyl)succinyl-CoA + NAD+ ⇌ Benzoylsuccinyl-CoA + H+ + NADH in the cytosol. (3S)-3-Hydroxyacyl-CoA:NAD+ oxidoreductase, encoded by ECDEC8B_RS10610 or ECDEC8B_RS00085.
- 4-Methylmuconolactone ⇌ 3-Methylmuconolactone in the cytosol. 4-Carboxymethyl-4-methylbut-2-en-1,4-olide methylmutase, encoded by WP_001295318.1.

Carbon fixation pathways in prokaryotes
- 3-hydroxypropanoyl-CoA(4-) ⇌ H2O + acryloyl-CoA(4-) in the cytosol. 3-Hydroxypropionyl-CoA hydro-lyase, encoded by (ECDEC8B_RS00085 or ECDEC8B_RS10610) or (WP_001069467.1 or ECDEC8B_RS13765).

Glycine, serine and threonine metabolism
- 2-Aminobut-2-enoate + H2O ⇌ 2-Oxobutanoate + Ammonium in the cytosol. 2-Aminobut-2-enoate aminohydrolase (spontaneous), encoded by ECDEC8B_RS13390.

Ether lipid metabolism
- Acyl coenzyme A + 1-Alkenylglycerophosphocholine ⇌ Choline plasmalogen + CoA + H+ in the cytosol. Acyl-CoA:1-O-alk-1-enyl-glycero-3-phosphocholine 2-O-acyltransferase, encoded by WP_001214183.1.

Atrazine degradation
- Biuret + H2O ⇌ Allophanate + Ammonium in the cytosol. biuret amidohydrolase, encoded by WP_000114986.1 or ECDEC8B_RS06265.
- Biuret + H2O + H+ ⇌ CO2 + Ammonium + Urea in the cytosol. Biuret amidohydrolase, encoded by ECDEC8B_RS06265 or WP_000114986.1.

Transport, extracellular
- Benzamide [extracellular space] ⇌ Benzamide [periplasm]. Benzamide diffusion extracellular to periplasm, no gene assigned.

C5-branched dibasic acid metabolism
- (3S)-Citryl-CoA ⇌ Acetyl-CoA + H+ + Oxaloacetate in the cytosol. (3S)-citryl-CoA oxaloacetate-lyase (acetyl-CoA-forming), encoded by ECDEC8B_RS18825 or WP_000478704.1.

Oxidative phosphorylation
- 2 Ferrocytochrome C + Hydrogen peroxide + 2 H+ → 2 Ferricytochrome c + 2 H2O in the cytosol. Cytochrome c peroxidase (EC 1.11.1.5), encoded by WP_000784821.1.
- H2O + Diphosphate → H+ + 2 phosphate in the cytosol. Inorganic Diphosphatase (EC 3.6.1.1), encoded by ECDEC8B_RS01360 or WP_000055075.1.

Steroid metabolism
- 25(S)-trihydroxycoprostanoyl-CoA + NAD+ ⇌ 3a,7a-Dihydroxy-5b-24-oxocholestanoyl-CoA + H+ + NADH in the cytosol. 3alpha,7alpha,24-trihydroxy-5beta-cholestanoyl-CoA oxidoreductase (NAD), encoded by ECDEC8B_RS10610 or ECDEC8B_RS00085.
- 11-deoxycorticosterone ⇌ 20-Hydroxy-3-oxopregn-4-en-21-al in the cytosol. 11-Deoxycorticosterone ketol-isomerase, encoded by WP_000724153.1 or ECDEC8B_RS08600.

Biosynthesis of siderophore group nonribosomal peptides
- H2O + Isochorismate → 2,3-Dihydro-2,3-dihydroxybenzoate + Pyruvate in the cytosol. isochorismatase (EC 3.3.2.1), encoded by ECDEC8B_RS21945.
- 2,3-Dihydro-2,3-dihydroxybenzoate + NAD+ ⇌ 2,3-Dihydroxybenzoate + H+ + NADH in the cytosol. 2,3-dihydro-2,3-dihydroxybenzoate dehydrogenase (EC 1.3.1.28), encoded by ECDEC8B_RS21940.

Nicotine degradation
- 2,3-Dimethylmalate ⇌ Propionate + Pyruvate in the cytosol. 2,3-Dimethylmalate pyruvate-lyase, encoded by WP_000640007.1.

Primary amine metabolism
- FAD + H2O + trimethylamine → FADH2 + H+ + Trimethylamine N-oxide in the cytosol. NADH:trimethylamine-N-oxide oxidoreductase, irreversible, encoded by ECDEC8B_RS19680 or ECDEC8B_RS13595.
- 2 H+ + NADH + Trimethylamine N-oxide → H2O + NAD+ + trimethylamine in the cytosol. NADH:trimethylamine-N-oxide oxidorductase, irreversible, encoded by ECDEC8B_RS19680 or ECDEC8B_RS13595.

Diterpenoid biosynthesis
- 2-Oxoglutarate + Gibberellin A9 + O2 ⇌ CO2 + Gibberellin A4 + Succinate in the cytosol. (Gibberellin-9),2-oxoglutarate:oxygen oxidoreductase (3beta-hydroxylating), encoded by WP_000004042.1.
- 2-Oxoglutarate + Gibberellin 20 + O2 → CO2 + Gibberellin 1 + Succinate in the cytosol. (Gibberellin-20),2-oxoglutarate:oxygen oxidoreductase (3beta-hydroxylating), encoded by WP_000004042.1.

Heparan sulfate degradation
- H2O + Lactulose → D-Fructose + D-Galactose in the cytosol. B-galactosidase (Lactulose), encoded by 868171.3.327_12.peg.

tRNA Charging
- L-Glutamyl-tRNA(Glu) + H+ + NADPH → L-Glutamate 1-semialdehyde + NADP+ + tRNA (Glu) in the cytosol. glutamyl-tRNA reductase (EC 1.2.1.70), encoded by WP_000173200.1 or ECDEC8B_RS18100.
- ATP + L-glutamate + tRNA (Glu) → AMP + L-Glutamyl-tRNA(Glu) + Diphosphate in the cytosol. Glutamyl-tRNA synthetase (EC 6.1.1.17), encoded by ECDEC8B_RS10295.

Glycosphingolipid metabolism
- gibberellin A1(1-) + H2O → GA2 + D-Galactose in the cytosol. Beta-Galactosidase (EC 3.2.1.23), encoded by ECDEC8B_RS23130.

Arachidonic acid metabolism
- 5(S)-HPETE(1-) + 2 Reduced glutathione → 5(S)-HETE + Oxidized glutathione + H2O in the cytosol. Glutathione Peroxidase (EC 1.11.1.9), encoded by ECDEC8B_RS15425 or WP_001154176.1.

Taurine and hypotaurine metabolism
- L-cysteate(1-) + H+ → CO2 + Taurine in the cytosol. 3-Sulfoalanine Carboxy-Lyase (EC 4.1.1.15, 4.1.1.29), encoded by WP_001344776.1 or WP_000978614.1.
- L-arginine + Taurine ⇌ Ornithine + Taurocyamine in the cytosol. L-arginine:taurine amidinotransferase, encoded by ECDEC8B_RS10035 or ECDEC8B_RS03035 or ECDEC8B_RS00595 or ECDEC8B_RS20655.

Histone phosphorylation
- Protein serine ⇌ [Protein]-D-serine in the cytosol. [Protein]-L-serine epimerase, encoded by ECDEC8B_RS02935 or WP_001297798.1.
- ATP + Protein histidine → ADP + H+ + Protein N-pros-phosphohistidine in the cytosol. ATP:protein-L-histidine N(pi)-phosphotransferase, encoded by WP_000095707.1 or ECDEC8B_RS06545 or ECDEC8B_RS11280.

Limonene and pinene degradation
- cis-2-Methyl-5-isopropylhexa-2,5-dienal + H2O + NAD+ ⇌ cis-2-Methyl-5-isopropylhexa-2,5-dienoic acid + 2 H+ + NADH in the cytosol. cis-2-Methyl-5-isopropylhexa-2,5-dienal dehydrogenase, encoded by WP_000799956.1 or WP_001289165.1 or ECDEC8B_RS05615.
- H2O + NAD+ + trans-2-Methyl-5-isopropylhexa-2,5-dienal ⇌ 2 H+ + NADH + trans-2-Methyl-5-isopropylhexa-2,5-dienoic acid in the cytosol. trans-2-Methyl-5-isopropylhexa-2,5-dienal dehydrogenase, encoded by WP_000799956.1 or WP_001289165.1 or ECDEC8B_RS05615.

Naphthalene degradation
- 2-Methylnaphthalene + Fumarate → Naphthyl-2-methyl-succinic acid in the cytosol. Spore photoproduct lyase (EC 4.1.99.-), encoded by WP_001076997.1.

D-Arginine and D-ornithine metabolism
- Ornithine ⇌ D-ornithinium(1+) in the cytosol. Ornithine racemase, encoded by ECDEC8B_RS00085 or ECDEC8B_RS10610.

Cyanoamino acid metabolism
- (Z)-Phenylacetaldehyde oxime ⇌ Benzyl cyanide + H2O in the cytosol. (Z)-phenylacetaldehyde-oxime hydro-lyase, encoded by ECDEC8B_RS02300 or ECDEC8B_RS18200 or WP_000197848.1.

CoA catabolism
- H2O + pantetheine → cysteaminium + (R)-Pantothenate in the cytosol. (R)-Pantetheine Amidohydrolase (EC 3.5.1.92), encoded by ECDEC8B_RS15025 or WP_000368506.1.
- N-[(R)-pantothenoyl]-L-cysteinate + ATP ⇌ N-((R)-4-Phosphopantothenoyl)-L-cysteine + ADP + H+ in the cytosol. ATP:Pantothenate 4-Phosphotransferase (EC 2.7.1.33), encoded by ECDEC8B_RS06355.

Lipoate metabolism
- ATP + Lipoate ⇌ lipoyl-AMP(1-) + Diphosphate in the cytosol. RE1944 (EC 2.3.1.65), encoded by ECDEC8B_RS00710 or ECDEC8B_RS00705.

Carbon fixation in photosynthetic organisms
- H2O + Sedoheptulose 1,7-bisphosphate → phosphate + Sedoheptulose 7-phosphate in the cytosol. Sedoheptulose 1,7-bisphosphate 1-phosphohydrolase, encoded by ECDEC8B_RS12505.

Isoquinoline alkaloid biosynthesis
- S-Adenosyl-L-methionine + Phospholipid olefinic fatty acid ⇌ S-Adenosyl-L-homocysteine + H+ + Phospholipid methylene fatty acid in the cytosol. S-Adenosyl-L-methionine:unsaturated-phospholipid methyltransferase, encoded by ECDEC8B_RS00140.

Selenoamino acid metabolism
- ATP + H2O + Selenide → AMP + phosphate + Selenophosphate in the cytosol. Selenophosphate Synthase (EC 2.7.9.3), encoded by ECDEC8B_RS14925 or (WP_001297658.1 or WP_000362869.1).

Bile acid synthesis
- NAD+ + 5beta-cholestane-3alpha,7alpha,26-triol ⇌ H+ + NADH + 3alpha,7alpha-dihydroxy-5beta-cholestan-26-al in the cytosol. Alcohol Dehydrogenase Bile Acid Biosynthesis, encoded by WP_001345756.1 or WP_000737339.1 or ECDEC8B_RS04835 or WP_001345322.1 or ECDEC8B_RS17970 or ECDEC8B_RS23210 or ECDEC8B_RS16870 or ECDEC8B_RS01185.